One subsystem of KBase model GCF_001262015.1, a genome-scale metabolic model of Prevotella fusca JCM 17724: 17 reactions and 12 genes.
The model file names no subsystems; reactions are grouped by the subsystem or pathway that their identifiers have in BiGG, VMH, KEGG or MetaCyc, so a group may be only a fragment of its pathway.

reaction | equation | compartment | EC | gene rule | PMID
ATP:shikimate 3-phosphotransferase | ATP + Shikimate <=> ADP + H+ + 3-phosphoshikimate | cytosol | 2.7.1.71 | ADJ77_RS05940 | -
Phosphoenolpyruvate:3-phosphoshikimate 5-O-(1-carboxyvinyl)-transferase | Phosphoenolpyruvate + 3-phosphoshikimate <=> Phosphate + 5-O--1-Carboxyvinyl-3-phosphoshikimate | cytosol | 2.5.1.19 | ADJ77_RS04095 | -
5-O-(1-Carboxyvinyl)-3-phosphoshikimate phosphate-lyase (chorismate-forming) | 5-O--1-Carboxyvinyl-3-phosphoshikimate => Phosphate + Chorismate | cytosol | 4.2.3.5 | ADJ77_RS01715 | -
Chorismate pyruvate-lyase (amino-accepting) | L-Glutamine + Chorismate => Pyruvate + L-Glutamate + H+ + Anthranilate | cytosol | 4.1.3.27 | ADJ77_RS03475 | -
N-(5-Phospho-D-ribosyl)anthranilate:pyrophosphate phosphoribosyl-transferase | Anthranilate + PRPP => PPi + H+ + N-5-phosphoribosyl-anthranilate | cytosol | 2.4.2.18 | - | -
N-(5-Phospho-beta-D-ribosyl)anthranilate ketol-isomerase | N-5-phosphoribosyl-anthranilate <=> 1-(2-carboxyphenylamino)-1-deoxyribulose 5-phosphate | cytosol | 5.3.1.24 | ADJ77_RS03480 | -
1-(2-Carboxyphenylamino)-1-deoxy-D-ribulose-5-phosphate carboxy-lyase(cyclizing) | H+ + 1-(2-carboxyphenylamino)-1-deoxyribulose 5-phosphate => H2O + CO2 + Indoleglycerol phosphate | cytosol | 4.1.1.48 | - | -
chorismate pyruvate-lyase (amino-accepting; anthranilate-forming) | NH3 + Chorismate => H2O + Pyruvate + H+ + Anthranilate | cytosol | 4.1.3.27 | ADJ77_RS03475 | -
Chorismate pyruvatemutase | Chorismate => Prephenate | cytosol | 5.4.99.5 | - | -
Prephenate:NAD+ oxidoreductase(decarboxylating) | NAD + Prephenate => NADH + CO2 + p-hydroxyphenylpyruvate | cytosol | 1.3.1.12 | ADJ77_RS03700 | -
Prephenate:NADP+ oxidoreductase(decarboxylating) | NADP + Prephenate => NADPH + CO2 + p-hydroxyphenylpyruvate | cytosol | 1.3.1.13 | ADJ77_RS03700 | -
prephenate hydro-lyase (decarboxylating; phenylpyruvate-forming) | H+ + Prephenate => H2O + CO2 + Phenylpyruvate | cytosol | 4.2.1.51, 4.2.1.91 | ADJ77_RS03715 | -
L-arogenate:2-oxoglutarate aminotransferase | Oxaloacetate + Pretyrosine <=> L-Aspartate + Prephenate | cytosol | 2.6.1.57, 2.6.1.78 | ADJ77_RS03710 | -
Shikimate:NADP+ 3-oxidoreductase | NADP + Shikimate <=> NADPH + H+ + 3-Dehydroshikimate | cytosol | 1.1.1.25, 1.1.1.282 | ADJ77_RS08240 | -
Phosphoenolpyruvate:D-erythrose-4-phosphate C-(1-carboxyvinyl)transferase (phosphate hydrolysing, 2-carboxy-2-oxoethyl-forming) | H2O + Phosphoenolpyruvate + D-Erythrose4-phosphate => Phosphate + DAHP | cytosol | 2.5.1.54, 4.1.2.15 | ADJ77_RS03705 | -
2-Dehydro-3-deoxy-D-arabino-heptonate 7-phosphate phosphate-lyase (cyclyzing) | DAHP => Phosphate + 5-Dehydroquinate | cytosol | 4.2.3.4 | ADJ77_RS10890 | -
3-Dehydroquinate hydro-lyase | 5-Dehydroquinate => H2O + 3-Dehydroshikimate | cytosol | 4.2.1.10 | ADJ77_RS07295 | -

Subsystem: Phenylalanine, tyrosine and tryptophan biosynthesis